Pathway: Biosynthesis of secondary metabolites - Fusarium verticillioides (part 1 of 3)
KEGG pathway fvr01110
Organism: Fusarium verticillioides (Eukaryotes > Fungi > Ascomycetes > Sordariomycetes)
Derived from the reference map by orthology, which does not show that the pathway is active here.
Class: Pathway map

Ergocalciferol biosynthesis, FPP => ergosterol/ergocalciferol (module M00102, complete in this genome)
1. trans,trans-Farnesyl diphosphate <=> Presqualene diphosphate. 2 trans,trans-Farnesyl diphosphate <=> Diphosphate + Presqualene diphosphate (R00702, EC 2.5.1.21). Catalysed by farnesyl-diphosphate farnesyltransferase: FVEG_03929.
2. Presqualene diphosphate <=> Squalene. Presqualene diphosphate + NADPH + H+ <=> Diphosphate + Squalene + NADP+ (R02872, EC 2.5.1.21). Catalysed by farnesyl-diphosphate farnesyltransferase: FVEG_03929.
3. Squalene <=> (S)-2,3-Epoxysqualene. Squalene + Oxygen + [Reduced NADPH---hemoprotein reductase] <=> (S)-2,3-Epoxysqualene + [Oxidized NADPH---hemoprotein reductase] + H2O (R02874, EC 1.14.14.17). Catalysed by squalene monooxygenase: FVEG_06181.
4. (S)-2,3-Epoxysqualene <=> Lanosterol (R03199, EC 5.4.99.7). Catalysed by lanosterol synthase: FVEG_04575.
5. Lanosterol <=> 4,4-Dimethyl-5alpha-cholesta-8,14,24-trien-3beta-ol. Lanosterol + 3 [Reduced NADPH---hemoprotein reductase] + 3 Oxygen <=> 4,4-Dimethyl-5alpha-cholesta-8,14,24-trien-3beta-ol + Formate + 3 [Oxidized NADPH---hemoprotein reductase] + 4 H2O (R05640, EC 1.14.14.154). Catalysed by sterol 14alpha-demethylase: FVEG_01123, FVEG_10277, FVEG_12391.
6. 4,4-Dimethyl-5alpha-cholesta-8,14,24-trien-3beta-ol <=> 14-Demethyllanosterol. 14-Demethyllanosterol + NADP+ <=> 4,4-Dimethyl-5alpha-cholesta-8,14,24-trien-3beta-ol + NADPH + H+ (R05639, EC 1.3.1.70). Catalysed by Delta14-sterol reductase: FVEG_05520, FVEG_09413.
7. 14-Demethyllanosterol <=> 4alpha-Methylzymosterol-4-carboxylate. 14-Demethyllanosterol + 6 Ferrocytochrome b5 + 3 Oxygen + 6 H+ <=> 4alpha-Methylzymosterol-4-carboxylate + 6 Ferricytochrome b5 + 4 H2O (R07509, EC 1.14.18.9). Catalysed by methylsterol monooxygenase: FVEG_06448.
8. 4alpha-Methylzymosterol-4-carboxylate <=> 3-Keto-4-methylzymosterol. 4alpha-Methylzymosterol-4-carboxylate + NADP+ <=> 3-Keto-4-methylzymosterol + NADPH + H+ + CO2 (R07494, EC 1.1.1.170). Catalysed by sterol-4alpha-carboxylate 3-dehydrogenase (decarboxylating): FVEG_01330, FVEG_12076.
9. 3-Keto-4-methylzymosterol <=> 4alpha-Methylzymosterol. 3-Keto-4-methylzymosterol + NADPH + H+ <=> 4alpha-Methylzymosterol + NADP+ (R07495, EC 1.1.1.270). Catalysed by 3-keto steroid reductase: FVEG_04041.
10. 4alpha-Methylzymosterol <=> 4alpha-Carboxy-5alpha-cholesta-8,24-dien-3beta-ol. 4alpha-Methylzymosterol + 6 Ferrocytochrome b5 + 3 Oxygen + 6 H+ <=> 4alpha-Carboxy-5alpha-cholesta-8,24-dien-3beta-ol + 6 Ferricytochrome b5 + 4 H2O (R12403, EC 1.14.18.9). Catalysed by methylsterol monooxygenase: FVEG_06448.
11. 4alpha-Carboxy-5alpha-cholesta-8,24-dien-3beta-ol <=> Zymosterone. 4alpha-Carboxy-5alpha-cholesta-8,24-dien-3beta-ol + NADP+ <=> Zymosterone + NADPH + H+ + CO2 (R12404, EC 1.1.1.170). Catalysed by sterol-4alpha-carboxylate 3-dehydrogenase (decarboxylating): FVEG_01330, FVEG_12076.
12. Zymosterone <=> Zymosterol. Zymosterone + NADPH + H+ <=> Zymosterol + NADP+ (R12405, EC 1.1.1.270). Catalysed by 3-keto steroid reductase: FVEG_04041.
13. Zymosterol <=> Fecosterol. S-Adenosyl-L-methionine + Zymosterol <=> S-Adenosyl-L-homocysteine + Fecosterol (R04427, EC 2.1.1.41). Catalysed by sterol 24-C-methyltransferase: FVEG_05904, FVEG_13091.
14. Fecosterol <=> Episterol (R07497). Catalysed by C-8 sterol isomerase: FVEG_07949.
15. Episterol <=> 5-Dehydroepisterol. Episterol + 2 Ferrocytochrome b5 + Oxygen + 2 H+ <=> 5-Dehydroepisterol + 2 Ferricytochrome b5 + 2 H2O (R07491, EC 1.14.19.20). Catalysed by Delta7-sterol 5-desaturase: FVEG_06768, FVEG_09178.
16. 5-Dehydroepisterol <=> Ergosta-5,7,22,24(28)-tetraen-3beta-ol. 5-Dehydroepisterol + NADPH + H+ + Oxygen <=> Ergosta-5,7,22,24(28)-tetraen-3beta-ol + NADP+ + 2 H2O (R07506, EC 1.14.19.41). Catalysed by sterol 22-desaturase: FVEG_07284, FVEG_08786.
17. Ergosta-5,7,22,24(28)-tetraen-3beta-ol <=> Ergosterol. Ergosterol + NADP+ <=> Ergosta-5,7,22,24(28)-tetraen-3beta-ol + NADPH + H+ (R05641, EC 1.3.1.71). Catalysed by Delta24(24(1))-sterol reductase: FVEG_02775.
18. Ergosterol => Vitamin D2. Ergosterol + hn <=> Vitamin D2 (R03677). Non-enzymatic.

Valine/isoleucine biosynthesis, pyruvate => valine / 2-oxobutanoate => isoleucine (module M00019, complete in this genome)
1. Pyruvate <=> (S)-2-Acetolactate. (S)-2-Acetolactate + CO2 <=> 2 Pyruvate (R00226, EC 2.2.1.6). Catalysed by acetolactate synthase I/II/III large subunit: FVEG_10267; acetolactate synthase I/III small subunit: FVEG_04952.
2. (S)-2-Acetolactate <=> 3-Hydroxy-3-methyl-2-oxobutanoic acid (R05071, EC 1.1.1.86). Catalysed by ketol-acid reductoisomerase: FVEG_02841.
3. 3-Hydroxy-3-methyl-2-oxobutanoic acid <=> (R)-2,3-Dihydroxy-3-methylbutanoate. (R)-2,3-Dihydroxy-3-methylbutanoate + NADP+ <=> 3-Hydroxy-3-methyl-2-oxobutanoic acid + NADPH + H+ (R04440, EC 1.1.1.86). Catalysed by ketol-acid reductoisomerase: FVEG_02841.
  Alternative to steps 2-3: (S)-2-Acetolactate => (R)-2,3-Dihydroxy-3-methylbutanoate. (R)-2,3-Dihydroxy-3-methylbutanoate + NADP+ <=> (S)-2-Acetolactate + NADPH + H+ (R04439, EC 1.1.1.86). Catalysed by ketol-acid reductoisomerase: FVEG_02841.
4. (R)-2,3-Dihydroxy-3-methylbutanoate <=> 3-Methyl-2-oxobutanoic acid. (R)-2,3-Dihydroxy-3-methylbutanoate <=> 3-Methyl-2-oxobutanoic acid + H2O (R04441, EC 4.2.1.9). Catalysed by dihydroxy-acid dehydratase: FVEG_07515, FVEG_08982.
5. 3-Methyl-2-oxobutanoic acid <=> L-Valine. L-Valine + 2-Oxoglutarate <=> 3-Methyl-2-oxobutanoic acid + L-Glutamate (R01214, EC 2.6.1.42). Catalysed by branched-chain amino acid aminotransferase: FVEG_00090, FVEG_04061, FVEG_05974, FVEG_10560, FVEG_11096.
6. New starting compound: 2-Oxobutanoate <=> (S)-2-Aceto-2-hydroxybutanoate. Pyruvate + 2-Oxobutanoate <=> (S)-2-Aceto-2-hydroxybutanoate + CO2 (R08648, EC 2.2.1.6). Catalysed by acetolactate synthase I/II/III large subunit: FVEG_10267; acetolactate synthase I/III small subunit: FVEG_04952.
7. (S)-2-Aceto-2-hydroxybutanoate <=> (R)-3-Hydroxy-3-methyl-2-oxopentanoate (R05069, EC 1.1.1.86). Catalysed by ketol-acid reductoisomerase: FVEG_02841.
8. (R)-3-Hydroxy-3-methyl-2-oxopentanoate <=> (R)-2,3-Dihydroxy-3-methylpentanoate. (R)-2,3-Dihydroxy-3-methylpentanoate + NADP+ <=> (R)-3-Hydroxy-3-methyl-2-oxopentanoate + NADPH + H+ (R05068, EC 1.1.1.86). Catalysed by ketol-acid reductoisomerase: FVEG_02841.
9. (R)-2,3-Dihydroxy-3-methylpentanoate <=> (S)-3-Methyl-2-oxopentanoic acid. (R)-2,3-Dihydroxy-3-methylpentanoate <=> (S)-3-Methyl-2-oxopentanoic acid + H2O (R05070, EC 4.2.1.9). Catalysed by dihydroxy-acid dehydratase: FVEG_07515, FVEG_08982.
10. (S)-3-Methyl-2-oxopentanoic acid <=> L-Isoleucine. L-Isoleucine + 2-Oxoglutarate <=> (S)-3-Methyl-2-oxopentanoic acid + L-Glutamate (R02199, EC 2.6.1.42). Catalysed by branched-chain amino acid aminotransferase: FVEG_00090, FVEG_04061, FVEG_05974, FVEG_10560, FVEG_11096.

Histidine biosynthesis, PRPP => histidine (module M00026, complete in this genome)
1. 5-Phospho-alpha-D-ribose 1-diphosphate <=> 1-(5-Phospho-D-ribosyl)-ATP. 1-(5-Phospho-D-ribosyl)-ATP + Diphosphate <=> ATP + 5-Phospho-alpha-D-ribose 1-diphosphate (R01071, EC 2.4.2.17). Catalysed by ATP phosphoribosyltransferase: FVEG_01500.
2. 1-(5-Phospho-D-ribosyl)-ATP <=> Phosphoribosyl-AMP. 1-(5-Phospho-D-ribosyl)-ATP + H2O <=> Phosphoribosyl-AMP + Diphosphate (R04035, EC 3.6.1.31). Catalysed by phosphoribosyl-ATP pyrophosphohydrolase / phosphoribosyl-AMP cyclohydrolase / histidinol dehydrogenase: FVEG_00622.
3. Phosphoribosyl-AMP <=> 5-(5-Phospho-D-ribosylaminoformimino)-1-(5-phosphoribosyl)-imidazole-4-carboxamide. Phosphoribosyl-AMP + H2O <=> 5-(5-Phospho-D-ribosylaminoformimino)-1-(5-phosphoribosyl)-imidazole-4-carboxamide (R04037, EC 3.5.4.19). Catalysed by phosphoribosyl-ATP pyrophosphohydrolase / phosphoribosyl-AMP cyclohydrolase / histidinol dehydrogenase: FVEG_00622.
4. 5-(5-Phospho-D-ribosylaminoformimino)-1-(5-phosphoribosyl)-imidazole-4-carboxamide <=> N-(5'-Phospho-D-1'-ribulosylformimino)-5-amino-1-(5''-phospho-D-ribosyl)-4-imidazolecarboxamide (R04640, EC 5.3.1.16). Catalysed by phosphoribosylformimino-5-aminoimidazole carboxamide ribotide isomerase: FVEG_05262.
5. N-(5'-Phospho-D-1'-ribulosylformimino)-5-amino-1-(5''-phospho-D-ribosyl)-4-imidazolecarboxamide <=> D-erythro-1-(Imidazol-4-yl)glycerol 3-phosphate. N-(5'-Phospho-D-1'-ribulosylformimino)-5-amino-1-(5''-phospho-D-ribosyl)-4-imidazolecarboxamide + L-Glutamine <=> D-erythro-1-(Imidazol-4-yl)glycerol 3-phosphate + 1-(5'-Phosphoribosyl)-5-amino-4-imidazolecarboxamide + L-Glutamate (R04558, EC 4.3.2.10). Catalysed by imidazole glycerol-phosphate synthase: FVEG_02795.
6. D-erythro-1-(Imidazol-4-yl)glycerol 3-phosphate <=> 3-(Imidazol-4-yl)-2-oxopropyl phosphate. D-erythro-1-(Imidazol-4-yl)glycerol 3-phosphate <=> 3-(Imidazol-4-yl)-2-oxopropyl phosphate + H2O (R03457, EC 4.2.1.19). Catalysed by imidazoleglycerol-phosphate dehydratase: FVEG_04727.
7. 3-(Imidazol-4-yl)-2-oxopropyl phosphate <=> L-Histidinol phosphate. L-Histidinol phosphate + 2-Oxoglutarate <=> 3-(Imidazol-4-yl)-2-oxopropyl phosphate + L-Glutamate (R03243, EC 2.6.1.9). Catalysed by histidinol-phosphate aminotransferase: FVEG_04205.
8. L-Histidinol phosphate <=> L-Histidinol. L-Histidinol phosphate + H2O <=> L-Histidinol + Orthophosphate (R03013, EC 3.1.3.15). Catalysed by histidinol-phosphatase (PHP family): FVEG_06851.
9. L-Histidinol <=> L-Histidinal. L-Histidinol + NAD+ <=> L-Histidinal + NADH + H+ (R03012, EC 1.1.1.23). Catalysed by phosphoribosyl-ATP pyrophosphohydrolase / phosphoribosyl-AMP cyclohydrolase / histidinol dehydrogenase: FVEG_00622.
10. L-Histidinal <=> L-Histidine. L-Histidinal + H2O + NAD+ <=> L-Histidine + NADH + H+ (R01163, EC 1.1.1.23). Catalysed by phosphoribosyl-ATP pyrophosphohydrolase / phosphoribosyl-AMP cyclohydrolase / histidinol dehydrogenase: FVEG_00622.

Heme biosynthesis, animals and fungi, glycine => heme (module M00868, complete in this genome)
1. Glycine <=> 5-Aminolevulinate. Succinyl-CoA + Glycine <=> 5-Aminolevulinate + CoA + CO2 (R00830, EC 2.3.1.37). Catalysed by 5-aminolevulinate synthase: FVEG_05314.
2. 5-Aminolevulinate <=> Porphobilinogen. 2 5-Aminolevulinate <=> Porphobilinogen + 2 H2O (R00036, EC 4.2.1.24). Catalysed by porphobilinogen synthase: FVEG_02693.
3. Porphobilinogen <=> Hydroxymethylbilane. 4 Porphobilinogen + H2O <=> Hydroxymethylbilane + 4 Ammonia (R00084, EC 2.5.1.61). Catalysed by hydroxymethylbilane synthase: FVEG_06632.
4. Hydroxymethylbilane <=> Uroporphyrinogen III. Hydroxymethylbilane <=> Uroporphyrinogen III + H2O (R03165, EC 4.2.1.75). Catalysed by uroporphyrinogen-III synthase: FVEG_05065.
5. Uroporphyrinogen III <=> Coproporphyrinogen III. Uroporphyrinogen III <=> Coproporphyrinogen III + 4 CO2 (R03197, EC 4.1.1.37). Catalysed by uroporphyrinogen decarboxylase: FVEG_01496.
6. Coproporphyrinogen III <=> Protoporphyrinogen IX. Coproporphyrinogen III + Oxygen <=> Protoporphyrinogen IX + 2 CO2 + 2 H2O (R03220, EC 1.3.3.3). Catalysed by coproporphyrinogen III oxidase: FVEG_11400.
7. Protoporphyrinogen IX <=> Protoporphyrin. Protoporphyrinogen IX + 3 Oxygen <=> Protoporphyrin + 3 Hydrogen peroxide (R03222, EC 1.3.3.4). Catalysed by protoporphyrinogen/coproporphyrinogen III oxidase: FVEG_01412.
8. Protoporphyrin <=> Heme. Protoporphyrin + Fe2+ <=> Heme + 2 H+ (R00310, EC 4.98.1.1). Catalysed by protoporphyrin/coproporphyrin ferrochelatase: FVEG_04234.

Shikimate pathway, phosphoenolpyruvate + erythrose-4P => chorismate (module M00022, complete in this genome)
1. Phosphoenolpyruvate + D-Erythrose 4-phosphate <=> 2-Dehydro-3-deoxy-D-arabino-heptonate 7-phosphate. Phosphoenolpyruvate + D-Erythrose 4-phosphate + H2O <=> 2-Dehydro-3-deoxy-D-arabino-heptonate 7-phosphate + Orthophosphate (R01826, EC 2.5.1.54). Catalysed by 3-deoxy-7-phosphoheptulonate synthase: FVEG_00936, FVEG_02354, FVEG_09587, FVEG_10508.
2. 2-Dehydro-3-deoxy-D-arabino-heptonate 7-phosphate <=> 3-Dehydroquinate. 2-Dehydro-3-deoxy-D-arabino-heptonate 7-phosphate <=> 3-Dehydroquinate + Orthophosphate (R03083, EC 4.2.3.4). Catalysed by 3-dehydroquinate synthase: FVEG_12691; pentafunctional AROM polypeptide: FVEG_11377.
3. 3-Dehydroquinate <=> 3-Dehydroshikimate. 3-Dehydroquinate <=> 3-Dehydroshikimate + H2O (R03084, EC 4.2.1.10). Catalysed by 3-dehydroquinate dehydratase I: FVEG_02753; pentafunctional AROM polypeptide: FVEG_11377.
4. 3-Dehydroshikimate <=> Shikimate. Shikimate + NADP+ <=> 3-Dehydroshikimate + NADPH + H+ (R02413, EC 1.1.1.25). Catalysed by pentafunctional AROM polypeptide: FVEG_11377.
5. Shikimate <=> Shikimate 3-phosphate. ATP + Shikimate <=> ADP + Shikimate 3-phosphate (R02412, EC 2.7.1.71). Catalysed by pentafunctional AROM polypeptide: FVEG_11377.
6. Shikimate 3-phosphate <=> 5-O-(1-Carboxyvinyl)-3-phosphoshikimate. Phosphoenolpyruvate + Shikimate 3-phosphate <=> Orthophosphate + 5-O-(1-Carboxyvinyl)-3-phosphoshikimate (R03460, EC 2.5.1.19). Catalysed by pentafunctional AROM polypeptide: FVEG_11377.
7. 5-O-(1-Carboxyvinyl)-3-phosphoshikimate <=> Chorismate. 5-O-(1-Carboxyvinyl)-3-phosphoshikimate <=> Chorismate + Orthophosphate (R01714, EC 4.2.3.5). Catalysed by chorismate synthase: FVEG_09741.

C5 isoprenoid biosynthesis, mevalonate pathway (module M00095, complete in this genome)
1. Acetyl-CoA <=> Acetoacetyl-CoA. 2 Acetyl-CoA <=> CoA + Acetoacetyl-CoA (R00238, EC 2.3.1.16, 2.3.1.9). Catalysed by acetyl-CoA C-acetyltransferase: FVEG_03792, FVEG_06071; acetyl-CoA acyltransferase 1: FVEG_01806, FVEG_03315, FVEG_04053, FVEG_10433, FVEG_13890.
2. Acetoacetyl-CoA + Acetyl-CoA <=> (S)-3-Hydroxy-3-methylglutaryl-CoA. (S)-3-Hydroxy-3-methylglutaryl-CoA + CoA <=> Acetyl-CoA + H2O + Acetoacetyl-CoA (R01978, EC 2.3.3.10). Catalysed by hydroxymethylglutaryl-CoA synthase: FVEG_03844.
3. (S)-3-Hydroxy-3-methylglutaryl-CoA <=> (R)-Mevalonate. (R)-Mevalonate + CoA + 2 NADP+ <=> (S)-3-Hydroxy-3-methylglutaryl-CoA + 2 NADPH + 2 H+ (R02082, EC 1.1.1.34). Catalysed by hydroxymethylglutaryl-CoA reductase (NADPH): FVEG_03711.
4. (R)-Mevalonate <=> (R)-5-Phosphomevalonate. ATP + (R)-Mevalonate <=> ADP + (R)-5-Phosphomevalonate (R02245, EC 2.7.1.36). Catalysed by mevalonate kinase: FVEG_04521.
5. (R)-5-Phosphomevalonate <=> (R)-5-Diphosphomevalonate. ATP + (R)-5-Phosphomevalonate <=> ADP + (R)-5-Diphosphomevalonate (R03245, EC 2.7.4.2). Catalysed by phosphomevalonate kinase: FVEG_06354.
6. (R)-5-Diphosphomevalonate <=> Isopentenyl diphosphate. ATP + (R)-5-Diphosphomevalonate <=> ADP + Orthophosphate + Isopentenyl diphosphate + CO2 (R01121, EC 4.1.1.33). Catalysed by diphosphomevalonate decarboxylase: FVEG_03163.
7. Isopentenyl diphosphate <=> Dimethylallyl diphosphate (R01123, EC 5.3.3.2). Catalysed by isopentenyl-diphosphate Delta-isomerase: FVEG_06329.

Tryptophan biosynthesis, chorismate => tryptophan (module M00023, complete in this genome)
1. Chorismate <=> Anthranilate. Chorismate + Ammonia <=> Anthranilate + Pyruvate + H2O (R00985, EC 4.1.3.27). Catalysed by anthranilate synthase component I: FVEG_05622; anthranilate synthase / indole-3-glycerol phosphate synthase / phosphoribosylanthranilate isomerase: FVEG_06956. Alternatively: Chorismate + L-Glutamine <=> Anthranilate + Pyruvate + L-Glutamate (R00986, EC 4.1.3.27). Catalysed by anthranilate synthase component I: FVEG_05622; anthranilate synthase / indole-3-glycerol phosphate synthase / phosphoribosylanthranilate isomerase: FVEG_06956.
2. Anthranilate <=> N-(5-Phospho-D-ribosyl)anthranilate. N-(5-Phospho-D-ribosyl)anthranilate + Diphosphate <=> Anthranilate + 5-Phospho-alpha-D-ribose 1-diphosphate (R01073, EC 2.4.2.18). Catalysed by anthranilate phosphoribosyltransferase: FVEG_01061.
3. N-(5-Phospho-D-ribosyl)anthranilate <=> 1-(2-Carboxyphenylamino)-1-deoxy-D-ribulose 5-phosphate (R03509, EC 5.3.1.24). Catalysed by anthranilate synthase / indole-3-glycerol phosphate synthase / phosphoribosylanthranilate isomerase: FVEG_06956.
4. 1-(2-Carboxyphenylamino)-1-deoxy-D-ribulose 5-phosphate <=> Indoleglycerol phosphate. 1-(2-Carboxyphenylamino)-1-deoxy-D-ribulose 5-phosphate <=> Indoleglycerol phosphate + CO2 + H2O (R03508, EC 4.1.1.48). Catalysed by anthranilate synthase / indole-3-glycerol phosphate synthase / phosphoribosylanthranilate isomerase: FVEG_06956.
5. Indoleglycerol phosphate <=> L-Tryptophan. L-Serine + Indoleglycerol phosphate <=> L-Tryptophan + D-Glyceraldehyde 3-phosphate + H2O (R02722, EC 4.2.1.20). Catalysed by tryptophan synthase: FVEG_11404; tryptophan synthase beta chain: FVEG_13904.

Glyoxylate cycle (module M00012, complete in this genome)
1. Acetyl-CoA + Oxaloacetate <=> Citrate. Citrate + CoA <=> Acetyl-CoA + H2O + Oxaloacetate (R00351, EC 2.3.3.1, 2.3.3.5). Catalysed by citrate synthase: FVEG_09500, FVEG_13556; 2-methylcitrate synthase: FVEG_00189.
2. Citrate <=> cis-Aconitate. Citrate <=> cis-Aconitate + H2O (R01325, EC 4.2.1.3). Catalysed by aconitate hydratase: FVEG_12152, FVEG_12271.
3. cis-Aconitate <=> Isocitrate. Isocitrate <=> cis-Aconitate + H2O (R01900, EC 4.2.1.3). Catalysed by aconitate hydratase: FVEG_12152, FVEG_12271.
4. Isocitrate <=> Glyoxylate. Isocitrate <=> Succinate + Glyoxylate (R00479, EC 4.1.3.1). Catalysed by isocitrate/methylisocitrate lyase: FVEG_00190, FVEG_02611.
5. Acetyl-CoA + Glyoxylate <=> (S)-Malate. (S)-Malate + CoA <=> Acetyl-CoA + H2O + Glyoxylate (R00472, EC 2.3.3.9). Catalysed by malate synthase: FVEG_01962.
6. (S)-Malate <=> Oxaloacetate. (S)-Malate + NAD+ <=> Oxaloacetate + NADH + H+ (R00342, EC 1.1.1.37). Catalysed by malate dehydrogenase: FVEG_09068, FVEG_09181.

Threonine biosynthesis, aspartate => homoserine => threonine (module M00018, complete in this genome)
1. L-Aspartate <=> 4-Phospho-L-aspartate. ATP + L-Aspartate <=> ADP + 4-Phospho-L-aspartate (R00480, EC 2.7.2.4). Catalysed by aspartate kinase: FVEG_07836, FVEG_12521.
2. 4-Phospho-L-aspartate <=> L-Aspartate 4-semialdehyde. L-Aspartate 4-semialdehyde + Orthophosphate + NADP+ <=> 4-Phospho-L-aspartate + NADPH + H+ (R02291, EC 1.2.1.11). Catalysed by aspartate-semialdehyde dehydrogenase: FVEG_02169.
3. L-Aspartate 4-semialdehyde <=> L-Homoserine. L-Homoserine + NAD+ <=> L-Aspartate 4-semialdehyde + NADH + H+ (R01773, EC 1.1.1.3). Catalysed by homoserine dehydrogenase: FVEG_03824. Alternatively: L-Homoserine + NADP+ <=> L-Aspartate 4-semialdehyde + NADPH + H+ (R01775, EC 1.1.1.3). Catalysed by homoserine dehydrogenase: FVEG_03824.
4. L-Homoserine <=> O-Phospho-L-homoserine. ATP + L-Homoserine <=> ADP + O-Phospho-L-homoserine (R01771, EC 2.7.1.39). Catalysed by homoserine kinase: FVEG_03006.
5. O-Phospho-L-homoserine <=> L-Threonine. O-Phospho-L-homoserine + H2O <=> L-Threonine + Orthophosphate (R01466, EC 4.2.3.1). Catalysed by threonine synthase: FVEG_05954.

Lycopene biosynthesis, geranylgeranyl-PP => lycopene (module M00097, complete in this genome)
1. Geranylgeranyl diphosphate <=> Prephytoene diphosphate. 2 Geranylgeranyl diphosphate <=> Diphosphate + Prephytoene diphosphate (R02065, EC 2.5.1.32). Catalysed by 15-cis-phytoene synthase / lycopene beta-cyclase: FVEG_10718.
2. Prephytoene diphosphate <=> 15-cis-Phytoene. Prephytoene diphosphate <=> Diphosphate + 15-cis-Phytoene (R04218, EC 2.5.1.32). Catalysed by 15-cis-phytoene synthase / lycopene beta-cyclase: FVEG_10718.
3. 15-cis-Phytoene <=> 15,9'-dicis-Phytofluene. Reaction R09653. No gene is listed for this step.
4. 15,9'-dicis-Phytofluene <=> 9,15,9'-tricis-zeta-Carotene. Reaction R09654. No gene is listed for this step.
5. 9,15,9'-tricis-zeta-Carotene <=> 9,9'-dicis-zeta-Carotene. Reaction R09655. No gene is listed for this step.
6. 9,9'-dicis-zeta-Carotene <=> 7,9,9'-tricis-Neurosporene. Reaction R09656. No gene is listed for this step.
7. 7,9,9'-tricis-Neurosporene <=> 7,9,7',9'-tetracis-Lycopene. Reaction R09658. No gene is listed for this step.
8. 7,9,7',9'-tetracis-Lycopene <=> Lycopene. Reaction R07512. No gene is listed for this step.
9. From the product of step 2: 15-cis-Phytoene <=> all-trans-Phytofluene. 15-cis-Phytoene + Acceptor <=> all-trans-Phytofluene + Reduced acceptor (R09692, EC 1.3.99.30). Catalysed by phytoene desaturase (3,4-didehydrolycopene-forming): FVEG_10717.
10. all-trans-Phytofluene <=> all-trans-zeta-Carotene. all-trans-Phytofluene + Acceptor <=> all-trans-zeta-Carotene + Reduced acceptor (R04787, EC 1.3.99.30). Catalysed by phytoene desaturase (3,4-didehydrolycopene-forming): FVEG_10717.
11. all-trans-zeta-Carotene <=> all-trans-Neurosporene. all-trans-zeta-Carotene + Reduced acceptor + Oxygen <=> all-trans-Neurosporene + 2 H2O + Acceptor (R04798, EC 1.3.99.30). Catalysed by phytoene desaturase (3,4-didehydrolycopene-forming): FVEG_10717.
12. all-trans-Neurosporene <=> Lycopene. all-trans-Neurosporene + Reduced acceptor + Oxygen <=> Lycopene + Acceptor + 2 H2O (R04800, EC 1.3.99.30). Catalysed by phytoene desaturase (3,4-didehydrolycopene-forming): FVEG_10717.

Leucine biosynthesis, 2-oxoisovalerate => 2-oxoisocaproate (module M00432, complete in this genome)
1. 3-Methyl-2-oxobutanoic acid + Acetyl-CoA <=> alpha-Isopropylmalate. alpha-Isopropylmalate + CoA <=> Acetyl-CoA + 3-Methyl-2-oxobutanoic acid + H2O (R01213, EC 2.3.3.13). Catalysed by 2-isopropylmalate synthase: FVEG_05491.
2. alpha-Isopropylmalate <=> (2R,3S)-3-Isopropylmalate. alpha-Isopropylmalate <=> 2-Isopropylmaleate + H2O (R03968, EC 4.2.1.33). Catalysed by 3-isopropylmalate dehydratase: FVEG_04144. Then: (2R,3S)-3-Isopropylmalate <=> 2-Isopropylmaleate + H2O (R04001, EC 4.2.1.33). Catalysed by 3-isopropylmalate dehydratase: FVEG_04144.
3. (2R,3S)-3-Isopropylmalate => 4-Methyl-2-oxopentanoate. (2R,3S)-3-Isopropylmalate + NAD+ <=> (2S)-2-Isopropyl-3-oxosuccinate + NADH + H+ (R04426, EC 1.1.1.85). Catalysed by 3-isopropylmalate dehydrogenase: FVEG_04748, FVEG_10511. Then: 4-Methyl-2-oxopentanoate + CO2 <=> (2S)-2-Isopropyl-3-oxosuccinate (R01652). Non-enzymatic.

Neurosporaxanthin biosynthesis, fungi, lycopene => neurosporaxanthin (module M01042, complete in this genome)
1. Lycopene <=> 3,4-Dehydrolycopene. Lycopene + Reduced acceptor + Oxygen <=> 3,4-Dehydrolycopene + Acceptor + H2O (R07518, EC 1.3.99.30). Catalysed by phytoene desaturase (3,4-didehydrolycopene-forming): FVEG_10717.
2. 3,4-Dehydrolycopene <=> Torulene (R10508, EC 5.5.1.19). Catalysed by 15-cis-phytoene synthase / lycopene beta-cyclase: FVEG_10718.
3. Torulene <=> 4'-Apo-beta,psi-caroten-4'-al. Torulene + Oxygen <=> 4'-Apo-beta,psi-caroten-4'-al + 3-Methyl-2-butenal (R09782, EC 1.13.11.59). Catalysed by torulene dioxygenase: FVEG_00042, FVEG_09251.
4. 4'-Apo-beta,psi-caroten-4'-al <=> Neurosporaxanthin. 4'-Apo-beta,psi-caroten-4'-al + NAD+ + H2O <=> Neurosporaxanthin + NADH + H+ (R09783, EC 1.2.1.82). Catalysed by beta-apo-4'-carotenal oxygenase: FVEG_02675.

Phenylalanine biosynthesis, chorismate => phenylpyruvate => phenylalanine (module M00024, complete in this genome)
1. Chorismate <=> Prephenate (R01715, EC 5.4.99.5). Catalysed by chorismate mutase: FVEG_15416.
2. Prephenate <=> Phenylpyruvate. Prephenate <=> Phenylpyruvate + H2O + CO2 (R01373, EC 4.2.1.51). Catalysed by prephenate dehydratase: FVEG_07047.
3. Phenylpyruvate <=> L-Phenylalanine. L-Phenylalanine + 2-Oxoglutarate <=> Phenylpyruvate + L-Glutamate (R00694, EC 2.6.1.1, 2.6.1.5, 2.6.1.57, 2.6.1.9). Catalysed by histidinol-phosphate aminotransferase: FVEG_04205; aromatic amino acid aminotransferase I / 2-aminoadipate transaminase: FVEG_01416, FVEG_03489; aspartate aminotransferase, cytoplasmic: FVEG_06348, FVEG_12365; aspartate aminotransferase, mitochondrial: FVEG_11407.

C10-C20 isoprenoid biosynthesis, non-plant eukaryotes (module M00367, complete in this genome)
1. Dimethylallyl diphosphate + Isopentenyl diphosphate <=> Geranyl diphosphate. Dimethylallyl diphosphate + Isopentenyl diphosphate <=> Diphosphate + Geranyl diphosphate (R01658, EC 2.5.1.1). Catalysed by farnesyl diphosphate synthase: FVEG_05204; geranylgeranyl diphosphate synthase, type III: FVEG_02819.
2. Geranyl diphosphate + Isopentenyl diphosphate <=> trans,trans-Farnesyl diphosphate. Geranyl diphosphate + Isopentenyl diphosphate <=> Diphosphate + trans,trans-Farnesyl diphosphate (R02003, EC 2.5.1.10). Catalysed by farnesyl diphosphate synthase: FVEG_05204; geranylgeranyl diphosphate synthase, type III: FVEG_02819.
3. trans,trans-Farnesyl diphosphate + Isopentenyl diphosphate <=> Geranylgeranyl diphosphate. trans,trans-Farnesyl diphosphate + Isopentenyl diphosphate <=> Diphosphate + Geranylgeranyl diphosphate (R02061, EC 2.5.1.29). Catalysed by geranylgeranyl diphosphate synthase, type III: FVEG_02819.

Ferricrocin biosynthesis, ornithine => ferricrocin (module M01070, complete in this genome)
1. L-Ornithine => N5-Hydroxy-L-ornithine. L-Ornithine + NADPH + H+ + Oxygen <=> N5-Hydroxy-L-ornithine + NADP+ + H2O (R10789, EC 1.14.13.195, 1.14.13.196). Catalysed by L-ornithine N5-monooxygenase: FVEG_04293.
2. N5-Hydroxy-L-ornithine => N5-Acetyl-N5-hydroxy-L-ornithine. N5-Hydroxy-L-ornithine + Acetyl-CoA <=> N5-Acetyl-N5-hydroxy-L-ornithine + CoA (R13749, EC 2.3.1.-). Catalysed by N5-hydroxyornithine acetyltransferase: FVEG_03165.
3. N5-Acetyl-N5-hydroxy-L-ornithine => Ferricrocin. 3 N5-Acetyl-N5-hydroxy-L-ornithine + 2 Glycine + L-Serine <=> Ferricrocin (R13750). Catalysed by ferricrocin synthase: FVEG_12503, FVEG_15444.

Heme biosynthesis, plants and bacteria, glutamate => heme (module M00121, partly present)
1. L-Glutamate <=> L-Glutamyl-tRNA(Glu). tRNA(Glu) + L-Glutamate + ATP <=> L-Glutamyl-tRNA(Glu) + Diphosphate + AMP (R05578, EC 6.1.1.17). Catalysed by glutamyl-tRNA synthetase: FVEG_10308, FVEG_11066.
2. L-Glutamyl-tRNA(Glu) <=> (S)-4-Amino-5-oxopentanoate. Reaction R04109. No gene is listed for this step.
3. (S)-4-Amino-5-oxopentanoate <=> 5-Aminolevulinate. 5-Aminolevulinate <=> (S)-4-Amino-5-oxopentanoate (R02272, EC 5.4.3.8). Catalysed by glutamate-1-semialdehyde 2,1-aminomutase: FVEG_01314.
4. 5-Aminolevulinate <=> Porphobilinogen. Reaction R00036 (FVEG_02693), as in step 2 of module M00868.
5. Porphobilinogen <=> Hydroxymethylbilane. Reaction R00084 (FVEG_06632), as in step 3 of module M00868.
6. Hydroxymethylbilane <=> Uroporphyrinogen III. Reaction R03165 (FVEG_05065), as in step 4 of module M00868.
7. Uroporphyrinogen III <=> Coproporphyrinogen III. Reaction R03197 (FVEG_01496), as in step 5 of module M00868.
8. Coproporphyrinogen III <=> Protoporphyrinogen IX. Reaction R03220 (FVEG_11400), as in step 6 of module M00868.
9. Protoporphyrinogen IX <=> Protoporphyrin. Reaction R03222 (FVEG_01412), as in step 7 of module M00868.
10. Protoporphyrin <=> Heme. Reaction R00310 (FVEG_04234), as in step 8 of module M00868.

Photorespiration (module M00532, partly present)
1. D-Ribulose 1,5-bisphosphate <=> 2-Phosphoglycolate + 3-Phospho-D-glycerate. Reaction R03140. No gene is listed for this step.
2. 2-Phosphoglycolate <=> Glycolate. 2-Phosphoglycolate + H2O <=> Glycolate + Orthophosphate (R01334, EC 3.1.3.18). Catalysed by phosphoglycolate phosphatase: FVEG_12839.
3. Glycolate + Oxygen <=> Glyoxylate + Hydrogen peroxide (R00475, EC 1.1.3.15). Catalysed by (S)-2-hydroxy-acid oxidase: FVEG_01666, FVEG_12531.
4. Hydrogen peroxide <=> Oxygen. 2 Hydrogen peroxide <=> Oxygen + 2 H2O (R00009, EC 1.11.1.6). Catalysed by catalase: FVEG_03348, FVEG_05529, FVEG_05591, FVEG_05976, FVEG_11955, FVEG_12611.
5. From the product of step 3: Glyoxylate + L-Glutamate <=> 2-Oxoglutarate + Glycine. Glycine + 2-Oxoglutarate <=> Glyoxylate + L-Glutamate (R00372, EC 2.6.1.44). Catalysed by alanine-glyoxylate transaminase / serine-glyoxylate transaminase / serine-pyruvate transaminase: FVEG_11573.
  Alternative to step 5: Glyoxylate => Glycine. L-Alanine + Glyoxylate <=> Pyruvate + Glycine (R00369, EC 2.6.1.44). Catalysed by alanine-glyoxylate transaminase / serine-glyoxylate transaminase / serine-pyruvate transaminase: FVEG_11573.
6. Glycine <=> L-Serine. 5,10-Methylenetetrahydrofolate + Glycine + H2O <=> Tetrahydrofolate + L-Serine (R00945, EC 2.1.2.1). Catalysed by glycine hydroxymethyltransferase: FVEG_02339, FVEG_02585, FVEG_04963.
7. L-Serine + Glyoxylate <=> Hydroxypyruvate + Glycine (R00588, EC 2.6.1.45). Catalysed by alanine-glyoxylate transaminase / serine-glyoxylate transaminase / serine-pyruvate transaminase: FVEG_11573.
8. Hydroxypyruvate <=> D-Glycerate. D-Glycerate + NAD+ <=> Hydroxypyruvate + NADH + H+ (R01388, EC 1.1.1.26). Catalysed by glyoxylate reductase: FVEG_04412, FVEG_06873.
9. D-Glycerate <=> 3-Phospho-D-glycerate. ATP + D-Glycerate <=> ADP + 3-Phospho-D-glycerate (R01514, EC 2.7.1.31). Catalysed by D-glycerate 3-kinase: FVEG_03753, FVEG_04198.
10. From the product of step 7: Glycine <=> Ammonia. Glycine + Tetrahydrofolate + NAD+ <=> 5,10-Methylenetetrahydrofolate + Ammonia + CO2 + NADH + H+ (R01221, EC 1.4.1.27). Catalysed by glycine cleavage system P protein (glycine dehydrogenase): FVEG_02337; dihydrolipoyl dehydrogenase: FVEG_05079; glycine cleavage system T protein (aminomethyltransferase): FVEG_01276; glycine cleavage system H protein: FVEG_02338, FVEG_06633.

Siroheme biosynthesis, glutamyl-tRNA => siroheme (module M00846, partly present)
1. L-Glutamyl-tRNA(Glu) <=> (S)-4-Amino-5-oxopentanoate. Reaction R04109. No gene is listed for this step.
2. (S)-4-Amino-5-oxopentanoate <=> 5-Aminolevulinate. Reaction R02272 (FVEG_01314), as in step 3 of module M00121.
3. 5-Aminolevulinate <=> Porphobilinogen. Reaction R00036 (FVEG_02693), as in step 2 of module M00868.
4. Porphobilinogen <=> Hydroxymethylbilane. Reaction R00084 (FVEG_06632), as in step 3 of module M00868.
5. Hydroxymethylbilane <=> Uroporphyrinogen III. Reaction R03165 (FVEG_05065), as in step 4 of module M00868.
6. Uroporphyrinogen III <=> Precorrin 2. 2 S-Adenosyl-L-methionine + Uroporphyrinogen III <=> 2 S-Adenosyl-L-homocysteine + Precorrin 2 (R03194, EC 2.1.1.107). Catalysed by uroporphyrin-III C-methyltransferase: FVEG_04001.
7. Precorrin 2 <=> Sirohydrochlorin. Precorrin 2 + NAD+ <=> Sirohydrochlorin + NADH + H+ (R03947, EC 1.3.1.76). Catalysed by precorrin-2 dehydrogenase / sirohydrochlorin ferrochelatase: FVEG_10412.
8. Sirohydrochlorin <=> Siroheme. Siroheme + 2 H+ <=> Fe2+ + Sirohydrochlorin (R02864, EC 4.99.1.4). Catalysed by precorrin-2 dehydrogenase / sirohydrochlorin ferrochelatase: FVEG_10412.

Riboflavin biosynthesis, plants and bacteria, GTP => riboflavin/FMN/FAD (module M00125, partly present)
1. GTP <=> 2,5-Diamino-6-(5-phospho-D-ribosylamino)pyrimidin-4(3H)-one. GTP + 4 H2O <=> Formate + 2,5-Diamino-6-(5-phospho-D-ribosylamino)pyrimidin-4(3H)-one + 2 Orthophosphate (R00425, EC 3.5.4.25). Catalysed by GTP cyclohydrolase II: FVEG_11172.
2. 2,5-Diamino-6-(5-phospho-D-ribosylamino)pyrimidin-4(3H)-one <=> 5-Amino-6-(5'-phosphoribosylamino)uracil. Reaction R03459. No gene is listed for this step.
3. 5-Amino-6-(5'-phosphoribosylamino)uracil <=> 5-Amino-6-(5'-phospho-D-ribitylamino)uracil. Reaction R03458. No gene is listed for this step.
4. 5-Amino-6-(5'-phospho-D-ribitylamino)uracil <=> 5-Amino-6-(1-D-ribitylamino)uracil. Reaction R07280. No gene is listed for this step.
5. New starting compound: D-Ribulose 5-phosphate <=> L-3,4-Dihydroxybutan-2-one 4-phosphate. D-Ribulose 5-phosphate <=> L-3,4-Dihydroxybutan-2-one 4-phosphate + Formate (R07281, EC 4.1.99.12). Catalysed by 3,4-dihydroxy 2-butanone 4-phosphate synthase: FVEG_02121.
6. 5-Amino-6-(1-D-ribitylamino)uracil + L-3,4-Dihydroxybutan-2-one 4-phosphate <=> 6,7-Dimethyl-8-(D-ribityl)lumazine. 5-Amino-6-(1-D-ribitylamino)uracil + L-3,4-Dihydroxybutan-2-one 4-phosphate <=> 6,7-Dimethyl-8-(D-ribityl)lumazine + 2 H2O + Orthophosphate (R04457, EC 2.5.1.78). Catalysed by 6,7-dimethyl-8-ribityllumazine synthase: FVEG_01289.
7. 6,7-Dimethyl-8-(D-ribityl)lumazine <=> Riboflavin. 2 6,7-Dimethyl-8-(D-ribityl)lumazine <=> Riboflavin + 5-Amino-6-(1-D-ribitylamino)uracil (R00066, EC 2.5.1.9). Catalysed by riboflavin synthase: FVEG_01258.
8. Riboflavin <=> FMN. ATP + Riboflavin <=> ADP + FMN (R00549, EC 2.7.1.26). Catalysed by riboflavin kinase: FVEG_02041.
9. FMN <=> FAD. ATP + FMN <=> Diphosphate + FAD (R00161, EC 2.7.7.2). Catalysed by FAD synthetase: FVEG_03138.

Pantothenate biosynthesis, valine/L-aspartate => pantothenate (module M00119, partly present)
1. L-Valine <=> 3-Methyl-2-oxobutanoic acid. Reaction R01214 (FVEG_00090, FVEG_04061, FVEG_05974, FVEG_10560, FVEG_11096), as in step 5 of module M00019.
2. 3-Methyl-2-oxobutanoic acid <=> 2-Dehydropantoate. 5,10-Methylenetetrahydrofolate + 3-Methyl-2-oxobutanoic acid + H2O <=> Tetrahydrofolate + 2-Dehydropantoate (R01226, EC 2.1.2.11). Catalysed by 3-methyl-2-oxobutanoate hydroxymethyltransferase: FVEG_03800.
3. 2-Dehydropantoate <=> (R)-Pantoate. (R)-Pantoate + NADP+ <=> 2-Dehydropantoate + NADPH + H+ (R02472, EC 1.1.1.169). Catalysed by 2-dehydropantoate 2-reductase: FVEG_02297, FVEG_09214.
4. New starting compound: L-Aspartate <=> beta-Alanine. L-Aspartate <=> beta-Alanine + CO2 (R00489, EC 4.1.1.15). Catalysed by glutamate decarboxylase: FVEG_08157, FVEG_09655, FVEG_14028.
5. (R)-Pantoate + beta-Alanine <=> Pantothenate. ATP + (R)-Pantoate + beta-Alanine <=> AMP + Diphosphate + Pantothenate (R02473, EC 6.3.2.1). Catalysed by pantoate--beta-alanine ligase: FVEG_10375.

Ornithine-ammonia cycle (module M00978, partly present)
1. Ammonia <=> L-Glutamine. ATP + L-Glutamate + Ammonia <=> ADP + Orthophosphate + L-Glutamine (R00253, EC 6.3.1.2). Catalysed by glutamine synthetase: FVEG_00192, FVEG_02951.
2. L-Glutamine <=> Carbamoyl phosphate. 2 ATP + L-Glutamine + HCO3- + H2O <=> 2 ADP + Orthophosphate + L-Glutamate + Carbamoyl phosphate (R00575, EC 6.3.5.5). Catalysed by carbamoyl-phosphate synthase large subunit: FVEG_01344; carbamoyl-phosphate synthase small subunit: FVEG_04103; carbamoyl-phosphate synthase / aspartate carbamoyltransferase: FVEG_04203.
3. Carbamoyl phosphate <=> L-Citrulline. Carbamoyl phosphate + L-Ornithine <=> Orthophosphate + L-Citrulline (R01398, EC 2.1.3.3). Catalysed by ornithine carbamoyltransferase: FVEG_04951.
4. L-Citrulline <=> N-(L-Arginino)succinate. ATP + L-Citrulline + L-Aspartate <=> AMP + Diphosphate + N-(L-Arginino)succinate (R01954, EC 6.3.4.5). Catalysed by argininosuccinate synthase: FVEG_04732, FVEG_11230.
5. N-(L-Arginino)succinate <=> L-Arginine. N-(L-Arginino)succinate <=> Fumarate + L-Arginine (R01086, EC 4.3.2.1). Catalysed by argininosuccinate lyase: FVEG_04105, FVEG_08229.
6. L-Arginine <=> CO2 + Ammonia. Reaction R13308. No gene is listed for this step.

Fusarinine C biosynthesis, ornithine => fusarinine C (module M01071, partly present)
1. (R)-Mevalonate <=> Mevalonyl-CoA (R13751). Catalysed by mevalonyl-CoA ligase: FVEG_10972, FVEG_11330.
2. Mevalonyl-CoA => Anhydromevalonyl-CoA. Reaction R13752. No gene is listed for this step.
3. New starting compound: L-Ornithine => N5-Hydroxy-L-ornithine. L-Ornithine + NADH + H+ + Oxygen <=> N5-Hydroxy-L-ornithine + NAD+ + H2O (R10790, EC 1.14.13.196). Catalysed by L-ornithine N5-monooxygenase: FVEG_04293. Alternatively: Reaction R10789 (FVEG_04293), as in step 1 of module M01070.
